2702.511 (emmamglass/bacterialvaginosis_interactions): Glyoxylate and dicarboxylate metabolism
Organism: Gardnerella vaginalis
4 reactions and 4 genes.
The model file names no subsystems; reactions are grouped by the subsystem or pathway that their identifiers have in BiGG, VMH, KEGG or MetaCyc, so a group may be only a fragment of its pathway.
Identifiers like gvg:HMPREF0421_20820 are KEGG genes, often of other species, which seem to stand in for this genome's matching genes.

1. Phosphoglycolate Phosphatase, Glyoxysomal (rxn35247_c), EC 3.1.3.18
   2-Phosphoglycolate + H2O => Glycolate + Phosphate  (cytosol)
   Genes: gvg:HMPREF0421_20820 or cgy:CGLY_10085

2. 1,2-Ethanediol:Nad+ Oxidoreductase (rxn01305_c), EC 1.1.1.77
   1,2-Ethanediol + NAD <=> NADH + H+ + Glycolaldehyde  (cytosol)
   Genes: gvh:HMPREF9231_0868

3. Formyltetrahydrofolate Hydrolase (rxn32194_c), EC 3.5.1.10
   H2O + 10-Formyltetrahydrofolate <=> Formate + H+ + Tetrahydrofolate  (cytosol)
   Genes: hae:halTADL_3051

4. 3-Oxalomalate Glyoxylate-Lyase (Oxaloacetate-Forming) (rxn00334_c), EC 4.1.3.13
   3-Oxalomalate <=> Oxaloacetate + Glyoxalate  (cytosol)